One subsystem of Gut microbiome atlas model msp_1979, a genome-scale metabolic model of Lachnospiraceae bacterium UBA3273 (metagenomic species pangenome msp_1979): 10 reactions.
The model file names no subsystems; reactions are grouped by the subsystem or pathway that their identifiers have in BiGG, VMH, KEGG or MetaCyc, so a group may be only a fragment of its pathway.

1. 1-(5-Phospho-D-ribosyl)-ATP:pyrophosphate phosphoribosyl-transferase, EC 2.4.2.17
   ATP + PRPP → PPi + Phosphoribosyl-ATP  (cytosol)

2. Phosphoribosyl-ATP pyrophosphohydrolase, EC 3.6.1.31
   H2O + Phosphoribosyl-ATP → PPi + Phosphoribosyl-AMP  (cytosol)

3. 1-(5-phospho-D-ribosyl)-AMP 1,6-hydrolase, EC 3.5.4.19
   H2O + Phosphoribosyl-AMP ⇌ phosphoribosylformiminoaicar-phosphate  (cytosol)

4. N-(5'-Phospho-D-ribosylformimino)-5-amino-1-, EC 5.3.1.16
   phosphoribosylformiminoaicar-phosphate ⇌ phosphoribulosylformimino-AICAR-phosphate  (cytosol)

5. Imidazole-glycerol-3-phosphate synthase, EC 2.4.2.-, 4.1.3.-, 4.3.2.10
   L-Glutamine + phosphoribulosylformimino-AICAR-phosphate → L-Glutamate + H+ + D-erythro-imidazol-glycerol-phosphate + AICAR  (cytosol)

6. 5-Amino-2-oxopentanoate:2-oxoglutarate aminotransferase, EC 2.6.1.9
   2-Oxoglutarate + L-histidinol-phosphate ⇌ L-Glutamate + imidazole acetol-phosphate  (cytosol)

7. D-erythro-1-(Imidazol-4-yl)glycerol 3-phosphate hydro-lyase, EC 4.2.1.19
   D-erythro-imidazol-glycerol-phosphate → H2O + imidazole acetol-phosphate  (cytosol)

8. L-Histidine ammonia-lyase, EC 4.3.1.3
   L-Histidine ⇌ NH3 + Urocanate  (cytosol)

9. 4-imidazolone-5-propanoate amidohydrolase, EC 3.5.2.7
   H2O + 4-Imidazolone-5-propanoate → N-Formimino-L-glutamate  (cytosol)

10. L-Histidinol-phosphate phosphohydrolase, EC 3.1.3.15
   H2O + L-histidinol-phosphate → Phosphate + H+ + L-Histidinol  (cytosol)

Subsystem: Histidine metabolism